One subsystem of model_bp1 (SystemsBioinformatics/pub-data), a genome-scale metabolic model of an organism or community that the file does not name: 5 reactions and 7 genes.

reaction | equation | compartment | EC | gene rule | PMID
R01752 (D-Glyceraldehyde+NAD++H2O<=>D-Glycerate+NADH+H+) | NAD+ + H2O + D-Glyceraldehyde ⇌ H+ + NADH + D-Glycerate | C 00001 | - | BP2157 or BP0360 | -
R01514 (ATP+D-Glycerate<=>ADP+3-Phospho-D-glycerate) | ATP + D-Glycerate ⇌ ADP + 3-Phospho-D-glycerate | C 00001 | - | BP3332 | -
R00847 (ATP+Glycerol<=>ADP+sn-Glycerol3-phosphate) | ATP + Glycerol ⇌ ADP + sn-Glycerol 3-phosphate | C 00001 | - | BP3825 | -
R02240 (ATP+1,2-Diacyl-sn-glycerol<=>ADP+Phosphatidate) | 1,2-Diacyl-sn-glycerol + ATP ⇌ ADP + Phosphatidate | C 00001 | - | BP3492 | -
R02241 (Phosphatidate+CoA<=>1-Acyl-sn-glycerol3-phosphate+Acyl-CoA) | CoA + Phosphatidate ⇌ 1-Acyl-sn-glycerol 3-phosphate + Acyl-CoA | C 00001 | - | BP0036 or BP0323 | -

Subsystem: Glycerolipid metabolism